Amino sugar and nucleotide sugar metabolism in Thermaerobacter marianensis (strain ATCC 700841 / DSM 12885 / JCM 10246 / 7p75a)
Subsystem of Path2Models BMID000000140967, a genome-scale metabolic model of Thermaerobacter marianensis (strain ATCC 700841 / DSM 12885 / JCM 10246 / 7p75a). It holds 27 reactions and 42 genes.
The model assigns no subsystems; reactions are grouped by the KEGG pathway of their KEGG reaction, so a group may be only a fragment of its pathway. Arrows are two-way because the pipeline did not curate directions.

1. UDP-glucose 4-epimerase, EC 5.1.3.2
   UDP-D-glucose(2-) <=> UDP-alpha-D-galactose  (intracellular)
   Genes: Tmar_0718 or MetaCyc_GHKT_529_MONOMER

2. UDP-glucose:alpha-D-galactose-1-phosphate uridylyltransferase, EC 2.7.7.12
   alpha-D-galactose 1-phosphate(2-) + UDP-D-glucose(2-) <=> alpha-D-glucose 1-phosphate(2-) + UDP-alpha-D-galactose  (intracellular)

3. alpha-D-Glucose 1-phosphate 1,6-phosphomutase, EC 5.4.2.10, 5.4.2.2, 5.4.2.5, 5.4.2.6, 5.4.2.8
   alpha-D-glucose 6-phosphate(2-) <=> alpha-D-glucose 1-phosphate(2-)  (intracellular)
   Genes: Tmar_1881 or MetaCyc_GHKT_221_MONOMER

4. UTP:alpha-D-glucose-1-phosphate uridylyltransferase, EC 2.7.7.9
   H(+) + diphosphate(3-) + UDP-D-glucose(2-) <=> H(+) + UTP (3-) + alpha-D-glucose 1-phosphate(2-)  (intracellular)
   Genes: Tmar_0675 or MetaCyc_GHKT_705_MONOMER

5. UTP:N-acetyl-alpha-D-glucosamine-1-phosphate uridylyltransferase, EC 2.7.7.23
   H(+) + diphosphate(3-) + UDP-N-acetyl-alpha-D-glucosamine(2-) <=> H(+) + UTP (3-) + N-acetyl-alpha-D-glucosamine 1-phosphate(2-)  (intracellular)
   Genes: Tmar_0096 or MetaCyc_GHKT_113_MONOMER

6. Acetyl-CoA:D-glucosamine-1-phosphate N-acetyltransferase, EC 2.3.1.157
   H(+) + CoA + N-acetyl-alpha-D-glucosamine 1-phosphate(2-) <=> acetyl-CoA(4-) + alpha-D-glucosamine 1-phosphate(1-)  (intracellular)
   Genes: Tmar_0096 or MetaCyc_GHKT_113_MONOMER

7. acetyl-CoA:D-glucosamine-6-phosphate N-acetyltransferase, EC 2.3.1.4
   H(+) + CoA + N-acetyl-D-glucosamine 6-phosphate <=> acetyl-CoA(4-) + 2-ammonio-2-deoxy-D-glucopyranose 6-phosphate(1-)  (intracellular)
   Genes: Tmar_0586 or Tmar_1843

8. L-glutamine:D-fructose-6-phosphate isomerase (deaminating), EC 2.6.1.16
   L-glutamine zwitterion + beta-D-fructofuranose 6-phosphate(2-) <=> 2-ammonio-2-deoxy-D-glucopyranose 6-phosphate(1-) + L-glutamate  (intracellular)
   Genes: Tmar_0239 or Tmar_0726 or Tmar_1844 or Tmar_0587 or Tmar_0657 or Tmar_1763 or MetaCyc_GHKT_265_MONOMER or MetaCyc_GHKT_756_MONOMER or MetaCyc_GHKT_1883_MONOMER

9. D-glucosamine-6-phosphate aminohydrolase (ketol isomerizing), EC 3.5.99.6
   H2O + 2-ammonio-2-deoxy-D-glucopyranose 6-phosphate(1-) <=> NH4(+) + beta-D-fructofuranose 6-phosphate(2-)  (intracellular)
   Genes: Tmar_0587 or Tmar_0657 or Tmar_1763 or Tmar_0239 or Tmar_0726 or Tmar_1844 or MetaCyc_GHKT_617_MONOMER

10. alpha-D-Glucose 6-phosphate ketol-isomerase, EC 5.3.1.9
   beta-D-fructofuranose 6-phosphate(2-) <=> alpha-D-glucose 6-phosphate(2-)  (intracellular)
   Genes: Tmar_0444

11. ATP:alpha-D-glucose 6-phosphotransferase, EC 2.7.1.1, 2.7.1.2
   H(+) + alpha-D-glucose 6-phosphate(2-) + ADP <=> ATP + alpha-D-glucose  (intracellular)
   Genes: Tmar_0507

12. Polyphosphate:D-glucose 6-phosphotransferase, EC 2.7.1.63
   an oligophosphate + alpha-D-glucose <=> an oligophosphate + alpha-D-glucose 6-phosphate(2-)  (intracellular)
   Genes: Tmar_0507

13. D-mannose-6-phosphate aldose-ketose-isomerase, EC 5.3.1.8
   beta-D-fructofuranose 6-phosphate(2-) <=> D-mannopyranose 6-phosphate(2-)  (intracellular)
   Genes: Tmar_0444 or MetaCyc_GHKT_474_MONOMER

14. D-mannose 6-phosphate 1,6-phosphomutase, EC 5.4.2.8
   alpha-D-mannose 1-phosphate(2-) <=> D-mannopyranose 6-phosphate(2-)  (intracellular)
   Genes: Tmar_1881 or MetaCyc_GHKT_1920_MONOMER

15. ATP:D-fructose 6-phosphotransferase, EC 2.7.1.1, 2.7.1.4
   H(+) + ADP + beta-D-fructofuranose 6-phosphate(2-) <=> beta-D-fructofuranose + ATP  (intracellular)
   Genes: MetaCyc_GHKT_268_MONOMER

16. N-Acetyl-D-glucosamine-6-phosphate amidohydrolase, EC 3.5.1.25
   H2O + N-acetyl-D-glucosamine 6-phosphate <=> acetate + 2-ammonio-2-deoxy-D-glucopyranose 6-phosphate(1-)  (intracellular)
   Genes: Tmar_0586 or Tmar_1843 or MetaCyc_GHKT_616_MONOMER or MetaCyc_GHKT_1882_MONOMER

17. D-Glucosamine 1-phosphate 1,6-phosphomutase, EC 5.4.2.10, 5.4.2.2
   alpha-D-glucosamine 1-phosphate(1-) <=> 2-ammonio-2-deoxy-D-glucopyranose 6-phosphate(1-)  (intracellular)
   Genes: Tmar_0238 or MetaCyc_GHKT_264_MONOMER

18. UDP-N-acetyl-D-glucosamine 2-epimerase, EC 3.2.1.-, 3.2.1.183, 5.1.3.14
   H2O + UDP-N-acetyl-alpha-D-glucosamine(2-) <=> H(+) + UDP + N-acetyl-alpha-D-mannosamine  (intracellular)
   Genes: Tmar_0160

19. UDP-N-acetyl-D-glucosamine 2-epimerase, EC 5.1.3.14
   UDP-N-acetyl-alpha-D-glucosamine(2-) <=> UDP-N-acetyl-alpha-D-mannosamine  (intracellular)
   Genes: Tmar_0160 or MetaCyc_GHKT_185_MONOMER

20. UDP-N-acetyl-D-mannosamine:NAD+ 1-oxidoreductase, EC 1.1.1.336
   H2O + 2 NAD(+) + UDP-N-acetyl-alpha-D-mannosamine <=> 3 H(+) + 2 NADH(2-) + UDP-N-acetyl-alpha-D-mannosaminouronate  (intracellular)
   Genes: Tmar_0636

21. UDP-glucose:NAD+ 6-oxidoreductase, EC 1.1.1.22
   H2O + UDP-D-glucose(2-) + 2 NAD(+) <=> 3 H(+) + 2 NADH(2-) + UDP-alpha-D-glucuronate(3-)  (intracellular)
   Genes: Tmar_0717 or MetaCyc_GHKT_666_MONOMER or MetaCyc_GHKT_747_MONOMER

22. UDP-N-acetylmuramate:NADP+ oxidoreductase, EC 1.1.1.158
   H(+) + NADH(2-) + UDP-N-acetyl-3-O-(1-carboxylatovinyl)-alpha-D-glucosamine <=> UDP-N-acetyl-alpha-D-muramate + NAD(+)  (intracellular)
   Genes: Tmar_0870

23. UDP-N-acetylmuramate:NADP+ oxidoreductase, EC 1.1.1.158
   H(+) + UDP-N-acetyl-3-O-(1-carboxylatovinyl)-alpha-D-glucosamine + NADPH <=> NADP(+) + UDP-N-acetyl-alpha-D-muramate  (intracellular)
   Genes: Tmar_0870 or MetaCyc_GHKT_906_MONOMER

24. Phosphoenolpyruvate:UDP-N-acetyl-D-glucosamine 1-carboxyvinyl-transferase, EC 2.5.1.7
   UDP-N-acetyl-alpha-D-glucosamine(2-) + phosphoenolpyruvate <=> UDP-N-acetyl-3-O-(1-carboxylatovinyl)-alpha-D-glucosamine + phosphate  (intracellular)
   Genes: Tmar_0171 or MetaCyc_GHKT_196_MONOMER

25. Protein-N(pai)-phosphohistidine:sugar N(pai)-phosphotransferase, EC 2.7.1.69
   2 H(+) + N-acetyl-D-glucosamine 6-phosphate + Protein histidine <=> N-acetyl-D-glucosamine + Protein N(pi)-phospho-L-histidine  (intracellular)
   Genes: Tmar_1696

26. GTP:alpha-D-mannose-1-phosphate guanylyltransferase, EC 2.7.7.13
   H(+) + GTP + alpha-D-mannose 1-phosphate(2-) <=> diphosphate(3-) + GDP-alpha-D-mannose  (intracellular)
   Genes: Tmar_1884 or MetaCyc_GHKT_704_MONOMER

27. GDP:D-mannose-1-phosphate guanylyltransferase, EC 2.7.7.22
   H(+) + GDP-alpha-D-mannose + phosphate <=> H(+) + GDP(2-) + alpha-D-mannose 1-phosphate(2-)  (intracellular)
   Genes: Tmar_1884

Genes: Tmar_0444, Tmar_1881, MetaCyc_GHKT_221_MONOMER, Tmar_0507, Tmar_0675, MetaCyc_GHKT_705_MONOMER, Tmar_0717, MetaCyc_GHKT_666_MONOMER, MetaCyc_GHKT_747_MONOMER, MetaCyc_GHKT_474_MONOMER, MetaCyc_GHKT_1920_MONOMER, Tmar_1884, MetaCyc_GHKT_704_MONOMER, Tmar_0718, MetaCyc_GHKT_529_MONOMER, Tmar_0239, Tmar_0726, Tmar_1844, Tmar_0587, Tmar_0657, Tmar_1763, MetaCyc_GHKT_265_MONOMER, MetaCyc_GHKT_756_MONOMER, MetaCyc_GHKT_1883_MONOMER, Tmar_0096, MetaCyc_GHKT_113_MONOMER, Tmar_0160, MetaCyc_GHKT_617_MONOMER, Tmar_0586, Tmar_1843, MetaCyc_GHKT_616_MONOMER, MetaCyc_GHKT_1882_MONOMER, Tmar_0238, MetaCyc_GHKT_264_MONOMER, MetaCyc_GHKT_185_MONOMER, Tmar_0636, Tmar_0171, MetaCyc_GHKT_196_MONOMER, Tmar_0870, MetaCyc_GHKT_906_MONOMER, Tmar_1696, MetaCyc_GHKT_268_MONOMER